Organism: Escherichia coli K-12 MG1655
Source: ECMDB

Proteins
1-acyl-sn-glycerol-3-phosphate acyltransferase (plsC, b3018, P26647); Acyl carrier protein (acpP, b1094, P0A6A8); CDP-diacylglycerol--glycerol-3-phosphate 3-phosphatidyltransferase (pgsA, b1912, P0ABF8); CDP-diacylglycerol--serine O-phosphatidyltransferase (pssA, b2585, P23830); Cardiolipin synthase (cls, b1249, P0A6H8); Cardiolipin synthase C (clsC, b1046, P75919); Glycerol-3-phosphate acyltransferase (plsB, b4041, P0A7A7); Glycerol-3-phosphate dehydrogenase [NAD(P)+] (gpsA, b3608, P0A6S7); Phosphatidate cytidylyltransferase (cdsA, b0175, P0ABG1); Phosphatidylglycerophosphatase A (pgpA, b0418, P18200); Phosphatidylglycerophosphatase B (pgpB, b1278, P0A924); Phosphatidylserine decarboxylase proenzyme (psd, b4160, P0A8K1); Putative cardiolipin synthase ybhO (ybhO, b0789, P0AA84)

Metabolites
CDP-DG(16:1(9Z)/19:0); CDP-DG(19:1(9Z)/18:1(9Z)); CL(16:1(9Z)/19:0cycv8c/14:0/16:1(9Z)); Carbon dioxide; Coenzyme A; Cytidine monophosphate; Cytidine triphosphate; DG(16:1(9Z)/19:0/0:0); DG(19:1(9Z)/18:1(9Z)/0:0); Dihydroxyacetone phosphate; Ethanolamine; Glycerol; Glycerol 3-phosphate; Hydrogen ion; L-Serine; LPA(18:1(9Z)/0:0); NADP; NADPH; Octadecenoyl-CoA (N-C18:1CoA); PE(14:0/19:iso); PG(16:1(9Z)/16:1(9Z)); PGP(16:1(9Z)/16:1(9Z)); PGP(18:1(9Z)/18:1(9Z)); PS(14:0/19:iso); PS(19:iso/18:1(9Z)); Phosphate; Pyrophosphate; Stearoyl-CoA; Water

Reactions of these enzymes among the pathway's metabolites
1. Dihydroxyacetone phosphate + Hydrogen Ion + NADPH => NADP + Glycerol 3-phosphate; enzyme: Glycerol-3-phosphate dehydrogenase [NAD(P)+] (gpsA)
2. DG(16:1(9Z)/19:0/0:0) + Cytidine triphosphate + Hydrogen Ion => CDP-DG(16:1(9Z)/19:0) + Pyrophosphate; enzyme: Phosphatidate cytidylyltransferase (cdsA)
3. DG(19:1(9Z)/18:1(9Z)/0:0) + Hydrogen Ion + Cytidine triphosphate => Pyrophosphate + CDP-DG(19:1(9Z)/18:1(9Z)); enzyme: Phosphatidate cytidylyltransferase (cdsA)
4. CDP-DG(19:1(9Z)/18:1(9Z)) + Glycerol 3-phosphate => Hydrogen Ion + Cytidine monophosphate + PGP(18:1(9Z)/18:1(9Z)); enzyme: CDP-diacylglycerol--glycerol-3-phosphate 3-phosphatidyltransferase (pgsA)
5. Water + PGP(16:1(9Z)/16:1(9Z)) => Phosphate + PG(16:1(9Z)/16:1(9Z)); enzyme: Phosphatidylglycerophosphatase A (pgpA), Phosphatidylglycerophosphatase B (pgpB)

Pathway: phospholipid biosynthesis CL(16:1(9Z)/19:0cycv8c/14:0/16:1(9Z)) (PW001616)